Pathway: Fatty acid metabolism - Staphylococcus xylosus HKUOPL8
KEGG pathway sxy01212
Organism: Staphylococcus xylosus HKUOPL8 (Prokaryotes > Bacteria > Bacilli > Staphylococcus)
Derived from the reference map by orthology, which does not show that the pathway is active here.
Class: Pathway map

[Fatty acid biosynthesis, elongation (module M00083, complete in this genome)]
Step 1: Acetyl-[acyl-carrier protein] + Malonyl-[acyl-carrier protein] => Acetoacetyl-[acp]. Acetyl-[acyl-carrier protein] + Malonyl-[acyl-carrier protein] <=> Acetoacetyl-[acp] + CO2 + Acyl-carrier protein (R04355, EC 2.3.1.179). Catalysed by 3-oxoacyl-[acyl-carrier-protein] synthase II: BE24_02290.
Step 2: Acetoacetyl-[acp] => (3R)-3-Hydroxybutanoyl-[acyl-carrier protein]. (3R)-3-Hydroxybutanoyl-[acyl-carrier protein] + NADP+ <=> Acetoacetyl-[acp] + NADPH + H+ (R04533, EC 1.1.1.100). Catalysed by 3-oxoacyl-[acyl-carrier protein] reductase: BE24_03425, BE24_03465, BE24_03685.
Step 3: (3R)-3-Hydroxybutanoyl-[acyl-carrier protein] => But-2-enoyl-[acyl-carrier protein]. (3R)-3-Hydroxybutanoyl-[acyl-carrier protein] <=> But-2-enoyl-[acyl-carrier protein] + H2O (R04428, EC 4.2.1.59). Catalysed by 3-hydroxyacyl-[acyl-carrier-protein] dehydratase: BE24_07965.
Step 4: But-2-enoyl-[acyl-carrier protein] => Butyryl-[acp]. Butyryl-[acp] + NAD+ <=> But-2-enoyl-[acyl-carrier protein] + NADH + H+ (R04429, EC 1.3.1.9). Catalysed by enoyl-[acyl-carrier protein] reductase I: BE24_02400. Alternatively: Butyryl-[acp] + NADP+ <=> But-2-enoyl-[acyl-carrier protein] + NADPH + H+ (R04430, EC 1.3.1.10). Catalysed by enoyl-[acyl-carrier protein] reductase I: BE24_02400.
Step 5: Butyryl-[acp] + Malonyl-[acyl-carrier protein] => 3-Oxohexanoyl-[acp]. Butyryl-[acp] + Malonyl-[acyl-carrier protein] <=> 3-Oxohexanoyl-[acp] + CO2 + Acyl-carrier protein (R04952, EC 2.3.1.179). Catalysed by 3-oxoacyl-[acyl-carrier-protein] synthase II: BE24_02290.
Step 6: 3-Oxohexanoyl-[acp] => (3R)-3-Hydroxyhexanoyl-[acyl-carrier protein]. (3R)-3-Hydroxyhexanoyl-[acyl-carrier protein] + NADP+ <=> 3-Oxohexanoyl-[acp] + NADPH + H+ (R04953, EC 1.1.1.100). Catalysed by 3-oxoacyl-[acyl-carrier protein] reductase: BE24_03425, BE24_03465, BE24_03685.
Step 7: (3R)-3-Hydroxyhexanoyl-[acyl-carrier protein] => trans-Hex-2-enoyl-[acp]. (3R)-3-Hydroxyhexanoyl-[acyl-carrier protein] <=> trans-Hex-2-enoyl-[acp] + H2O (R04954, EC 4.2.1.59). Catalysed by 3-hydroxyacyl-[acyl-carrier-protein] dehydratase: BE24_07965.
Step 8: trans-Hex-2-enoyl-[acp] => Hexanoyl-[acp]. Hexanoyl-[acp] + NAD+ <=> trans-Hex-2-enoyl-[acp] + NADH + H+ (R04955, EC 1.3.1.9). Catalysed by enoyl-[acyl-carrier protein] reductase I: BE24_02400. Alternatively: Hexanoyl-[acp] + NADP+ <=> trans-Hex-2-enoyl-[acp] + NADPH + H+ (R04956, EC 1.3.1.10). Catalysed by enoyl-[acyl-carrier protein] reductase I: BE24_02400.
Step 9: Hexanoyl-[acp] + Malonyl-[acyl-carrier protein] => 3-Oxooctanoyl-[acp]. Hexanoyl-[acp] + Malonyl-[acyl-carrier protein] <=> 3-Oxooctanoyl-[acp] + CO2 + Acyl-carrier protein (R04957, EC 2.3.1.179). Catalysed by 3-oxoacyl-[acyl-carrier-protein] synthase II: BE24_02290.
Step 10: 3-Oxooctanoyl-[acp] => (3R)-3-Hydroxyoctanoyl-[acyl-carrier protein]. (3R)-3-Hydroxyoctanoyl-[acyl-carrier protein] + NADP+ <=> 3-Oxooctanoyl-[acp] + NADPH + H+ (R04536, EC 1.1.1.100). Catalysed by 3-oxoacyl-[acyl-carrier protein] reductase: BE24_03425, BE24_03465, BE24_03685.
Step 11: (3R)-3-Hydroxyoctanoyl-[acyl-carrier protein] => trans-Oct-2-enoyl-[acp]. (3R)-3-Hydroxyoctanoyl-[acyl-carrier protein] <=> trans-Oct-2-enoyl-[acp] + H2O (R04537, EC 4.2.1.59). Catalysed by 3-hydroxyacyl-[acyl-carrier-protein] dehydratase: BE24_07965.
Step 12: trans-Oct-2-enoyl-[acp] => Octanoyl-[acp]. Octanoyl-[acp] + NAD+ <=> trans-Oct-2-enoyl-[acp] + NADH + H+ (R04958, EC 1.3.1.9). Catalysed by enoyl-[acyl-carrier protein] reductase I: BE24_02400. Alternatively: Octanoyl-[acp] + NADP+ <=> trans-Oct-2-enoyl-[acp] + NADPH + H+ (R04959, EC 1.3.1.10). Catalysed by enoyl-[acyl-carrier protein] reductase I: BE24_02400.
Step 13: Octanoyl-[acp] + Malonyl-[acyl-carrier protein] => 3-Oxodecanoyl-[acp]. Octanoyl-[acp] + Malonyl-[acyl-carrier protein] <=> 3-Oxodecanoyl-[acp] + CO2 + Acyl-carrier protein (R04960, EC 2.3.1.179). Catalysed by 3-oxoacyl-[acyl-carrier-protein] synthase II: BE24_02290.
Step 14: 3-Oxodecanoyl-[acp] => (3R)-3-Hydroxydecanoyl-[acyl-carrier protein]. (3R)-3-Hydroxydecanoyl-[acyl-carrier protein] + NADP+ <=> 3-Oxodecanoyl-[acp] + NADPH (R04534, EC 1.1.1.100). Catalysed by 3-oxoacyl-[acyl-carrier protein] reductase: BE24_03425, BE24_03465, BE24_03685.
Step 15: (3R)-3-Hydroxydecanoyl-[acyl-carrier protein] => trans-Dec-2-enoyl-[acp]. (3R)-3-Hydroxydecanoyl-[acyl-carrier protein] <=> trans-Dec-2-enoyl-[acp] + H2O (R04535, EC 4.2.1.59). Catalysed by 3-hydroxyacyl-[acyl-carrier-protein] dehydratase: BE24_07965.
Step 16: trans-Dec-2-enoyl-[acp] => Decanoyl-[acp]. Decanoyl-[acp] + NAD+ <=> trans-Dec-2-enoyl-[acp] + NADH + H+ (R04961, EC 1.3.1.9). Catalysed by enoyl-[acyl-carrier protein] reductase I: BE24_02400. Alternatively: Decanoyl-[acp] + NADP+ <=> trans-Dec-2-enoyl-[acp] + NADPH + H+ (R04962, EC 1.3.1.10). Catalysed by enoyl-[acyl-carrier protein] reductase I: BE24_02400.
Step 17: Decanoyl-[acp] + Malonyl-[acyl-carrier protein] => 3-Oxododecanoyl-[acp]. Decanoyl-[acp] + Malonyl-[acyl-carrier protein] <=> 3-Oxododecanoyl-[acp] + CO2 + Acyl-carrier protein (R04963, EC 2.3.1.179). Catalysed by 3-oxoacyl-[acyl-carrier-protein] synthase II: BE24_02290.
Step 18: 3-Oxododecanoyl-[acp] => (3R)-3-Hydroxydodecanoyl-[acyl-carrier protein]. (3R)-3-Hydroxydodecanoyl-[acyl-carrier protein] + NADP+ <=> 3-Oxododecanoyl-[acp] + NADPH + H+ (R04964, EC 1.1.1.100). Catalysed by 3-oxoacyl-[acyl-carrier protein] reductase: BE24_03425, BE24_03465, BE24_03685.
Step 19: (3R)-3-Hydroxydodecanoyl-[acyl-carrier protein] => trans-Dodec-2-enoyl-[acp]. (3R)-3-Hydroxydodecanoyl-[acyl-carrier protein] <=> trans-Dodec-2-enoyl-[acp] + H2O (R04965, EC 4.2.1.59). Catalysed by 3-hydroxyacyl-[acyl-carrier-protein] dehydratase: BE24_07965.
Step 20: trans-Dodec-2-enoyl-[acp] => Dodecanoyl-[acyl-carrier protein]. Dodecanoyl-[acyl-carrier protein] + NAD+ <=> trans-Dodec-2-enoyl-[acp] + NADH + H+ (R04724, EC 1.3.1.9). Catalysed by enoyl-[acyl-carrier protein] reductase I: BE24_02400. Alternatively: Dodecanoyl-[acyl-carrier protein] + NADP+ <=> trans-Dodec-2-enoyl-[acp] + NADPH + H+ (R04725, EC 1.3.1.10). Catalysed by enoyl-[acyl-carrier protein] reductase I: BE24_02400.
Step 21: Dodecanoyl-[acyl-carrier protein] + Malonyl-[acyl-carrier protein] => 3-Oxotetradecanoyl-[acp]. Dodecanoyl-[acyl-carrier protein] + Malonyl-[acyl-carrier protein] <=> 3-Oxotetradecanoyl-[acp] + CO2 + Acyl-carrier protein (R04726, EC 2.3.1.179). Catalysed by 3-oxoacyl-[acyl-carrier-protein] synthase II: BE24_02290.
Step 22: 3-Oxotetradecanoyl-[acp] => (3R)-3-Hydroxytetradecanoyl-[acyl-carrier protein]. (3R)-3-Hydroxytetradecanoyl-[acyl-carrier protein] + NADP+ <=> 3-Oxotetradecanoyl-[acp] + NADPH + H+ (R04566, EC 1.1.1.100). Catalysed by 3-oxoacyl-[acyl-carrier protein] reductase: BE24_03425, BE24_03465, BE24_03685.
Step 23: (3R)-3-Hydroxytetradecanoyl-[acyl-carrier protein] => trans-Tetradec-2-enoyl-[acp]. (3R)-3-Hydroxytetradecanoyl-[acyl-carrier protein] <=> trans-Tetradec-2-enoyl-[acp] + H2O (R04568, EC 4.2.1.59). Catalysed by 3-hydroxyacyl-[acyl-carrier-protein] dehydratase: BE24_07965.
Step 24: trans-Tetradec-2-enoyl-[acp] => Tetradecanoyl-[acp]. Tetradecanoyl-[acp] + NAD+ <=> trans-Tetradec-2-enoyl-[acp] + NADH + H+ (R04966, EC 1.3.1.9). Catalysed by enoyl-[acyl-carrier protein] reductase I: BE24_02400. Alternatively: Tetradecanoyl-[acp] + NADP+ <=> trans-Tetradec-2-enoyl-[acp] + NADPH + H+ (R04967, EC 1.3.1.10). Catalysed by enoyl-[acyl-carrier protein] reductase I: BE24_02400.
Step 25: Tetradecanoyl-[acp] + Malonyl-[acyl-carrier protein] => 3-Oxohexadecanoyl-[acp]. Tetradecanoyl-[acp] + Malonyl-[acyl-carrier protein] <=> 3-Oxohexadecanoyl-[acp] + CO2 + Acyl-carrier protein (R04968, EC 2.3.1.179). Catalysed by 3-oxoacyl-[acyl-carrier-protein] synthase II: BE24_02290.
Step 26: 3-Oxohexadecanoyl-[acp] => (3R)-3-Hydroxypalmitoyl-[acyl-carrier protein]. (3R)-3-Hydroxypalmitoyl-[acyl-carrier protein] + NADP+ <=> 3-Oxohexadecanoyl-[acp] + NADPH + H+ (R04543, EC 1.1.1.100). Catalysed by 3-oxoacyl-[acyl-carrier protein] reductase: BE24_03425, BE24_03465, BE24_03685.
Step 27: (3R)-3-Hydroxypalmitoyl-[acyl-carrier protein] => trans-Hexadec-2-enoyl-[acp]. (3R)-3-Hydroxypalmitoyl-[acyl-carrier protein] <=> trans-Hexadec-2-enoyl-[acp] + H2O (R04544, EC 4.2.1.59). Catalysed by 3-hydroxyacyl-[acyl-carrier-protein] dehydratase: BE24_07965.
Step 28: trans-Hexadec-2-enoyl-[acp] => Hexadecanoyl-[acp]. Hexadecanoyl-[acp] + NAD+ <=> trans-Hexadec-2-enoyl-[acp] + NADH + H+ (R04969, EC 1.3.1.9). Catalysed by enoyl-[acyl-carrier protein] reductase I: BE24_02400. Alternatively: Hexadecanoyl-[acp] + NADP+ <=> trans-Hexadec-2-enoyl-[acp] + NADPH + H+ (R04970, EC 1.3.1.10). Catalysed by enoyl-[acyl-carrier protein] reductase I: BE24_02400.

[Fatty acid biosynthesis, initiation (module M00082, complete in this genome)]
Step 1: Acetyl-CoA => Malonyl-CoA. ATP + Acetyl-CoA + HCO3- <=> ADP + Orthophosphate + Malonyl-CoA (R00742, EC 6.4.1.2). Catalysed by acetyl-CoA carboxylase, biotin carboxylase subunit: BE24_04970, BE24_05700; acetyl-CoA carboxylase carboxyl transferase subunit alpha: BE24_06135; acetyl-CoA carboxylase carboxyl transferase subunit beta: BE24_06140; acetyl-CoA carboxylase biotin carboxyl carrier protein: BE24_05705.
Step 2: Malonyl-CoA => Malonyl-[acyl-carrier protein]. Malonyl-CoA + Acyl-carrier protein <=> CoA + Malonyl-[acyl-carrier protein] (R01626, EC 2.3.1.39). Catalysed by [acyl-carrier-protein] S-malonyltransferase: BE24_03420.
Step 3: From the substrate of step 1: Acetyl-CoA => Acetyl-[acyl-carrier protein]. Reaction R01624. No gene is listed for this step.
Step 4: Acetyl-[acyl-carrier protein] + Malonyl-[acyl-carrier protein] => Acetoacetyl-[acp]. Reaction R04355 (BE24_02290), as in step 1 of module M00083.
- Alternative to steps 3-4: Acetyl-CoA + Malonyl-[acyl-carrier protein] => Acetoacetyl-[acp]. Acetyl-CoA + Malonyl-[acyl-carrier protein] <=> Acetoacetyl-[acp] + CoA + CO2 (R10707, EC 2.3.1.180). Catalysed by 3-oxoacyl-[acyl-carrier-protein] synthase III: BE24_02285, BE24_13610, BE24_13810.

[Further reactions]
- (S)-3-Hydroxyhexadecanoyl-CoA <=> 3-Oxopalmitoyl-CoA. (S)-3-Hydroxyhexadecanoyl-CoA + NAD+ <=> 3-Oxopalmitoyl-CoA + NADH + H+ (R04737, EC 1.1.1.35). Catalysed by 3-hydroxyacyl-CoA dehydrogenase: BE24_12695.
- 3-Oxopalmitoyl-CoA <=> Tetradecanoyl-CoA + Acetyl-CoA. Tetradecanoyl-CoA + Acetyl-CoA <=> CoA + 3-Oxopalmitoyl-CoA (R03991, EC 2.3.1.16). Catalysed by acetyl-CoA acyltransferase: BE24_12700.
- (S)-3-Hydroxytetradecanoyl-CoA <=> 3-Oxotetradecanoyl-CoA. (S)-3-Hydroxytetradecanoyl-CoA + NAD+ <=> 3-Oxotetradecanoyl-CoA + NADH (R04739, EC 1.1.1.35). Catalysed by 3-hydroxyacyl-CoA dehydrogenase: BE24_12695.
- 3-Oxotetradecanoyl-CoA <=> Lauroyl-CoA + Acetyl-CoA. Lauroyl-CoA + Acetyl-CoA <=> CoA + 3-Oxotetradecanoyl-CoA (R03858, EC 2.3.1.16). Catalysed by acetyl-CoA acyltransferase: BE24_12700.
- (S)-3-Hydroxydodecanoyl-CoA <=> 3-Oxododecanoyl-CoA. (S)-3-Hydroxydodecanoyl-CoA + NAD+ <=> 3-Oxododecanoyl-CoA + NADH + H+ (R04741, EC 1.1.1.35). Catalysed by 3-hydroxyacyl-CoA dehydrogenase: BE24_12695.
- 3-Oxododecanoyl-CoA <=> Decanoyl-CoA + Acetyl-CoA. Decanoyl-CoA + Acetyl-CoA <=> CoA + 3-Oxododecanoyl-CoA (R04742, EC 2.3.1.16). Catalysed by acetyl-CoA acyltransferase: BE24_12700.
- (S)-Hydroxydecanoyl-CoA <=> 3-Oxodecanoyl-CoA. (S)-Hydroxydecanoyl-CoA + NAD+ <=> 3-Oxodecanoyl-CoA + NADH + H+ (R04743, EC 1.1.1.35). Catalysed by 3-hydroxyacyl-CoA dehydrogenase: BE24_12695.
- 3-Oxodecanoyl-CoA <=> Octanoyl-CoA + Acetyl-CoA. Octanoyl-CoA + Acetyl-CoA <=> CoA + 3-Oxodecanoyl-CoA (R03778, EC 2.3.1.16). Catalysed by acetyl-CoA acyltransferase: BE24_12700.
- (S)-3-Hydroxyoctanoyl-CoA <=> 3-Oxooctanoyl-CoA. (S)-3-Hydroxyoctanoyl-CoA + NAD+ <=> 3-Oxooctanoyl-CoA + NADH + H+ (R04745, EC 1.1.1.35). Catalysed by 3-hydroxyacyl-CoA dehydrogenase: BE24_12695.
- 3-Oxooctanoyl-CoA <=> Hexanoyl-CoA + Acetyl-CoA. Hexanoyl-CoA + Acetyl-CoA <=> CoA + 3-Oxooctanoyl-CoA (R04747, EC 2.3.1.16). Catalysed by acetyl-CoA acyltransferase: BE24_12700.
- (S)-Hydroxyhexanoyl-CoA <=> 3-Oxohexanoyl-CoA. (S)-Hydroxyhexanoyl-CoA + NAD+ <=> 3-Oxohexanoyl-CoA + NADH + H+ (R04748, EC 1.1.1.35). Catalysed by 3-hydroxyacyl-CoA dehydrogenase: BE24_12695.
- 3-Oxohexanoyl-CoA <=> Butanoyl-CoA + Acetyl-CoA. Acetyl-CoA + Butanoyl-CoA <=> CoA + 3-Oxohexanoyl-CoA (R01177, EC 2.3.1.16, 2.3.1.9). Catalysed by acetyl-CoA C-acetyltransferase: BE24_00660, BE24_10340; acetyl-CoA acyltransferase: BE24_12700.
- (S)-3-Hydroxybutanoyl-CoA <=> Acetoacetyl-CoA. (S)-3-Hydroxybutanoyl-CoA + NAD+ <=> Acetoacetyl-CoA + NADH + H+ (R01975, EC 1.1.1.35). Catalysed by 3-hydroxyacyl-CoA dehydrogenase: BE24_12695.
- Acetoacetyl-CoA <=> Acetyl-CoA. 2 Acetyl-CoA <=> CoA + Acetoacetyl-CoA (R00238, EC 2.3.1.16, 2.3.1.9). Catalysed by acetyl-CoA C-acetyltransferase: BE24_00660, BE24_10340; acetyl-CoA acyltransferase: BE24_12700.
- Hexadecanoic acid => Palmitoyl-CoA. ATP + Hexadecanoic acid + CoA <=> AMP + Palmitoyl-CoA + Diphosphate (R01280, EC 6.2.1.3). Catalysed by long-chain-fatty-acid---CoA ligase: BE24_00655, BE24_12685.
- Hexadecanoyl-[acp] => 3-Oxostearoyl-[acp]. Hexadecanoyl-[acp] + Malonyl-[acyl-carrier protein] <=> 3-Oxostearoyl-[acp] + Acyl-carrier protein + CO2 (R07762, EC 2.3.1.179). Catalysed by 3-oxoacyl-[acyl-carrier-protein] synthase II: BE24_02290.
- 3-Oxostearoyl-[acp] => (3R)-3-Hydroxyoctadecanoyl-[acyl-carrier protein]. 3-Oxostearoyl-[acp] + NADPH + H+ <=> (3R)-3-Hydroxyoctadecanoyl-[acyl-carrier protein] + NADP+ (R07763, EC 1.1.1.100). Catalysed by 3-oxoacyl-[acyl-carrier protein] reductase: BE24_03425, BE24_03465, BE24_03685.
- (3R)-3-Hydroxyoctadecanoyl-[acyl-carrier protein] => (2E)-Octadecenoyl-[acp]. (3R)-3-Hydroxyoctadecanoyl-[acyl-carrier protein] <=> (2E)-Octadecenoyl-[acp] + H2O (R07764, EC 2.3.1.-, 4.2.1.-). Catalysed by 3-hydroxyacyl-[acyl-carrier-protein] dehydratase: BE24_07965.
- (2E)-Octadecenoyl-[acp] => Octadecanoyl-[acyl-carrier protein]. (2E)-Octadecenoyl-[acp] + NADH + H+ <=> Octadecanoyl-[acyl-carrier protein] + NAD+ (R07765, EC 1.3.1.9). Catalysed by enoyl-[acyl-carrier protein] reductase I: BE24_02400.

[Modules complete in this genome]
- beta-Oxidation, acyl-CoA synthesis (M00086)
- Fatty acid biosynthesis, initiation (M00082)
- Fatty acid biosynthesis, elongation (M00083)
